Ethylbenzene degradation in Sphaerobacter thermophilus (strain DSM 20745 / S 6022)
Subsystem of Path2Models BMID000000141874, a genome-scale metabolic model of Sphaerobacter thermophilus (strain DSM 20745 / S 6022). It holds 2 reactions and 2 genes.
The model assigns no subsystems; reactions are grouped by the KEGG pathway of their KEGG reaction, so a group may be only a fragment of its pathway. Arrows are two-way because the pipeline did not curate directions.

1. R05506 (MNXR59866_i), EC 2.3.1.-, 2.3.1.16
   CoA + 3-oxo-3-phenylpropionyl-CoA ⇌ acetyl-CoA(4-) + benzoyl-CoA  (intracellular)
   Genes: Sthe_2922

2. R05440 (MNXR16109_i), EC 1.14.12.-
   H(+) + NADH(2-) + ethylbenzene + dioxygen ⇌ cis-1,2-dihydro-3-ethylcatechol + NAD(+)  (intracellular)
   Genes: Sthe_3233

Genes: Sthe_2922, Sthe_3233